Metabolic pathways - Marasmius oreades (fairy-ring mushroom) (part 1 of 9)
KEGG pathway more01100
Organism: Marasmius oreades (fairy-ring mushroom) (Eukaryotes > Fungi > Basidiomycetes > Agaricomycetes)
Genes are placed on KEGG's reference pathway by orthology. The organism may not use every step.
Class: Pathway map

[Fatty acid biosynthesis, elongation (module M00083, complete in this genome)]
(1) Acetyl-[acyl-carrier protein] + Malonyl-[acyl-carrier protein] <=> Acetoacetyl-[acp]. Acetyl-[acyl-carrier protein] + Malonyl-[acyl-carrier protein] <=> Acetoacetyl-[acp] + CO2 + Acyl-carrier protein (R04355, EC 2.3.1.86). Catalysed by fatty acid synthase subunit alpha, fungi type: E1B28_011100 (66080175).
(2) Acetoacetyl-[acp] <=> (3R)-3-Hydroxybutanoyl-[acyl-carrier protein]. (3R)-3-Hydroxybutanoyl-[acyl-carrier protein] + NADP+ <=> Acetoacetyl-[acp] + NADPH + H+ (R04533, EC 1.1.1.100, 2.3.1.86). Catalysed by 3-oxoacyl-[acyl-carrier protein] reductase: E1B28_000704 (66069780), E1B28_005894 (66074970), E1B28_009617 (66078693); fatty acid synthase subunit alpha, fungi type: E1B28_011100.
(3) (3R)-3-Hydroxybutanoyl-[acyl-carrier protein] <=> But-2-enoyl-[acyl-carrier protein]. (3R)-3-Hydroxybutanoyl-[acyl-carrier protein] <=> But-2-enoyl-[acyl-carrier protein] + H2O (R04428, EC 2.3.1.86). Catalysed by fatty acid synthase subunit beta, fungi type: E1B28_011100.
(4) But-2-enoyl-[acyl-carrier protein] <=> Butyryl-[acp]. Butyryl-[acp] + NADP+ <=> But-2-enoyl-[acyl-carrier protein] + NADPH + H+ (R04430, EC 2.3.1.86, 1.3.1.-). Catalysed by fatty acid synthase subunit beta, fungi type: E1B28_011100; mitochondrial enoyl-[acyl-carrier protein] reductase / trans-2-enoyl-CoA reductase: E1B28_005987 (66075063), E1B28_005989 (66075065).
(5) Butyryl-[acp] + Malonyl-[acyl-carrier protein] <=> 3-Oxohexanoyl-[acp]. Butyryl-[acp] + Malonyl-[acyl-carrier protein] <=> 3-Oxohexanoyl-[acp] + CO2 + Acyl-carrier protein (R04952, EC 2.3.1.86). Catalysed by fatty acid synthase subunit alpha, fungi type: E1B28_011100.
(6) 3-Oxohexanoyl-[acp] <=> (3R)-3-Hydroxyhexanoyl-[acyl-carrier protein]. (3R)-3-Hydroxyhexanoyl-[acyl-carrier protein] + NADP+ <=> 3-Oxohexanoyl-[acp] + NADPH + H+ (R04953, EC 1.1.1.100, 2.3.1.86). Catalysed by 3-oxoacyl-[acyl-carrier protein] reductase: E1B28_000704, E1B28_005894, E1B28_009617; fatty acid synthase subunit alpha, fungi type: E1B28_011100.
(7) (3R)-3-Hydroxyhexanoyl-[acyl-carrier protein] <=> trans-Hex-2-enoyl-[acp]. (3R)-3-Hydroxyhexanoyl-[acyl-carrier protein] <=> trans-Hex-2-enoyl-[acp] + H2O (R04954, EC 2.3.1.86). Catalysed by fatty acid synthase subunit beta, fungi type: E1B28_011100.
(8) trans-Hex-2-enoyl-[acp] <=> Hexanoyl-[acp]. Hexanoyl-[acp] + NADP+ <=> trans-Hex-2-enoyl-[acp] + NADPH + H+ (R04956, EC 2.3.1.86, 1.3.1.-). Catalysed by fatty acid synthase subunit beta, fungi type: E1B28_011100; mitochondrial enoyl-[acyl-carrier protein] reductase / trans-2-enoyl-CoA reductase: E1B28_005987, E1B28_005989.
(9) Hexanoyl-[acp] + Malonyl-[acyl-carrier protein] <=> 3-Oxooctanoyl-[acp]. Hexanoyl-[acp] + Malonyl-[acyl-carrier protein] <=> 3-Oxooctanoyl-[acp] + CO2 + Acyl-carrier protein (R04957, EC 2.3.1.86). Catalysed by fatty acid synthase subunit alpha, fungi type: E1B28_011100.
(10) 3-Oxooctanoyl-[acp] <=> (3R)-3-Hydroxyoctanoyl-[acyl-carrier protein]. (3R)-3-Hydroxyoctanoyl-[acyl-carrier protein] + NADP+ <=> 3-Oxooctanoyl-[acp] + NADPH + H+ (R04536, EC 1.1.1.100, 2.3.1.86). Catalysed by 3-oxoacyl-[acyl-carrier protein] reductase: E1B28_000704, E1B28_005894, E1B28_009617; fatty acid synthase subunit alpha, fungi type: E1B28_011100.
(11) (3R)-3-Hydroxyoctanoyl-[acyl-carrier protein] <=> trans-Oct-2-enoyl-[acp]. (3R)-3-Hydroxyoctanoyl-[acyl-carrier protein] <=> trans-Oct-2-enoyl-[acp] + H2O (R04537, EC 2.3.1.86). Catalysed by fatty acid synthase subunit beta, fungi type: E1B28_011100.
(12) trans-Oct-2-enoyl-[acp] <=> Octanoyl-[acp]. Octanoyl-[acp] + NADP+ <=> trans-Oct-2-enoyl-[acp] + NADPH + H+ (R04959, EC 2.3.1.86, 1.3.1.-). Catalysed by fatty acid synthase subunit beta, fungi type: E1B28_011100; mitochondrial enoyl-[acyl-carrier protein] reductase / trans-2-enoyl-CoA reductase: E1B28_005987, E1B28_005989.
(13) Octanoyl-[acp] + Malonyl-[acyl-carrier protein] <=> 3-Oxodecanoyl-[acp]. Octanoyl-[acp] + Malonyl-[acyl-carrier protein] <=> 3-Oxodecanoyl-[acp] + CO2 + Acyl-carrier protein (R04960, EC 2.3.1.86). Catalysed by fatty acid synthase subunit alpha, fungi type: E1B28_011100.
(14) 3-Oxodecanoyl-[acp] <=> (3R)-3-Hydroxydecanoyl-[acyl-carrier protein]. (3R)-3-Hydroxydecanoyl-[acyl-carrier protein] + NADP+ <=> 3-Oxodecanoyl-[acp] + NADPH (R04534, EC 1.1.1.100, 2.3.1.86). Catalysed by 3-oxoacyl-[acyl-carrier protein] reductase: E1B28_000704, E1B28_005894, E1B28_009617; fatty acid synthase subunit alpha, fungi type: E1B28_011100.
(15) (3R)-3-Hydroxydecanoyl-[acyl-carrier protein] <=> trans-Dec-2-enoyl-[acp]. (3R)-3-Hydroxydecanoyl-[acyl-carrier protein] <=> trans-Dec-2-enoyl-[acp] + H2O (R04535, EC 2.3.1.86). Catalysed by fatty acid synthase subunit beta, fungi type: E1B28_011100.
(16) trans-Dec-2-enoyl-[acp] <=> Decanoyl-[acp]. Decanoyl-[acp] + NADP+ <=> trans-Dec-2-enoyl-[acp] + NADPH + H+ (R04962, EC 2.3.1.86, 1.3.1.-). Catalysed by fatty acid synthase subunit beta, fungi type: E1B28_011100; mitochondrial enoyl-[acyl-carrier protein] reductase / trans-2-enoyl-CoA reductase: E1B28_005987, E1B28_005989.
(17) Decanoyl-[acp] + Malonyl-[acyl-carrier protein] <=> 3-Oxododecanoyl-[acp]. Decanoyl-[acp] + Malonyl-[acyl-carrier protein] <=> 3-Oxododecanoyl-[acp] + CO2 + Acyl-carrier protein (R04963, EC 2.3.1.86). Catalysed by fatty acid synthase subunit alpha, fungi type: E1B28_011100.
(18) 3-Oxododecanoyl-[acp] <=> (3R)-3-Hydroxydodecanoyl-[acyl-carrier protein]. (3R)-3-Hydroxydodecanoyl-[acyl-carrier protein] + NADP+ <=> 3-Oxododecanoyl-[acp] + NADPH + H+ (R04964, EC 1.1.1.100, 2.3.1.86). Catalysed by 3-oxoacyl-[acyl-carrier protein] reductase: E1B28_000704, E1B28_005894, E1B28_009617; fatty acid synthase subunit alpha, fungi type: E1B28_011100.
(19) (3R)-3-Hydroxydodecanoyl-[acyl-carrier protein] <=> trans-Dodec-2-enoyl-[acp]. (3R)-3-Hydroxydodecanoyl-[acyl-carrier protein] <=> trans-Dodec-2-enoyl-[acp] + H2O (R04965, EC 2.3.1.86). Catalysed by fatty acid synthase subunit beta, fungi type: E1B28_011100.
(20) trans-Dodec-2-enoyl-[acp] <=> Dodecanoyl-[acyl-carrier protein]. Dodecanoyl-[acyl-carrier protein] + NADP+ <=> trans-Dodec-2-enoyl-[acp] + NADPH + H+ (R04725, EC 2.3.1.86, 1.3.1.-). Catalysed by fatty acid synthase subunit beta, fungi type: E1B28_011100; mitochondrial enoyl-[acyl-carrier protein] reductase / trans-2-enoyl-CoA reductase: E1B28_005987, E1B28_005989.
(21) Dodecanoyl-[acyl-carrier protein] + Malonyl-[acyl-carrier protein] <=> 3-Oxotetradecanoyl-[acp]. Dodecanoyl-[acyl-carrier protein] + Malonyl-[acyl-carrier protein] <=> 3-Oxotetradecanoyl-[acp] + CO2 + Acyl-carrier protein (R04726, EC 2.3.1.86). Catalysed by fatty acid synthase subunit alpha, fungi type: E1B28_011100.
(22) 3-Oxotetradecanoyl-[acp] <=> (3R)-3-Hydroxytetradecanoyl-[acyl-carrier protein]. (3R)-3-Hydroxytetradecanoyl-[acyl-carrier protein] + NADP+ <=> 3-Oxotetradecanoyl-[acp] + NADPH + H+ (R04566, EC 1.1.1.100, 2.3.1.86). Catalysed by 3-oxoacyl-[acyl-carrier protein] reductase: E1B28_000704, E1B28_005894, E1B28_009617; fatty acid synthase subunit alpha, fungi type: E1B28_011100.
(23) (3R)-3-Hydroxytetradecanoyl-[acyl-carrier protein] <=> trans-Tetradec-2-enoyl-[acp]. (3R)-3-Hydroxytetradecanoyl-[acyl-carrier protein] <=> trans-Tetradec-2-enoyl-[acp] + H2O (R04568, EC 2.3.1.86). Catalysed by fatty acid synthase subunit beta, fungi type: E1B28_011100.
(24) trans-Tetradec-2-enoyl-[acp] <=> Tetradecanoyl-[acp]. Tetradecanoyl-[acp] + NADP+ <=> trans-Tetradec-2-enoyl-[acp] + NADPH + H+ (R04967, EC 2.3.1.86, 1.3.1.-). Catalysed by fatty acid synthase subunit beta, fungi type: E1B28_011100; mitochondrial enoyl-[acyl-carrier protein] reductase / trans-2-enoyl-CoA reductase: E1B28_005987, E1B28_005989.
(25) Tetradecanoyl-[acp] + Malonyl-[acyl-carrier protein] <=> 3-Oxohexadecanoyl-[acp]. Tetradecanoyl-[acp] + Malonyl-[acyl-carrier protein] <=> 3-Oxohexadecanoyl-[acp] + CO2 + Acyl-carrier protein (R04968, EC 2.3.1.86). Catalysed by fatty acid synthase subunit alpha, fungi type: E1B28_011100.
(26) 3-Oxohexadecanoyl-[acp] <=> (3R)-3-Hydroxypalmitoyl-[acyl-carrier protein]. (3R)-3-Hydroxypalmitoyl-[acyl-carrier protein] + NADP+ <=> 3-Oxohexadecanoyl-[acp] + NADPH + H+ (R04543, EC 1.1.1.100, 2.3.1.86). Catalysed by 3-oxoacyl-[acyl-carrier protein] reductase: E1B28_000704, E1B28_005894, E1B28_009617; fatty acid synthase subunit alpha, fungi type: E1B28_011100.
(27) (3R)-3-Hydroxypalmitoyl-[acyl-carrier protein] <=> trans-Hexadec-2-enoyl-[acp]. (3R)-3-Hydroxypalmitoyl-[acyl-carrier protein] <=> trans-Hexadec-2-enoyl-[acp] + H2O (R04544, EC 2.3.1.86). Catalysed by fatty acid synthase subunit beta, fungi type: E1B28_011100.
(28) trans-Hexadec-2-enoyl-[acp] <=> Hexadecanoyl-[acp]. Hexadecanoyl-[acp] + NADP+ <=> trans-Hexadec-2-enoyl-[acp] + NADPH + H+ (R04970, EC 2.3.1.86, 1.3.1.-). Catalysed by fatty acid synthase subunit beta, fungi type: E1B28_011100; mitochondrial enoyl-[acyl-carrier protein] reductase / trans-2-enoyl-CoA reductase: E1B28_005987, E1B28_005989.

[Ergocalciferol biosynthesis, FPP => ergosterol/ergocalciferol (module M00102, complete in this genome)]
(1) trans,trans-Farnesyl diphosphate <=> Presqualene diphosphate. 2 trans,trans-Farnesyl diphosphate <=> Diphosphate + Presqualene diphosphate (R00702, EC 2.5.1.21). Catalysed by farnesyl-diphosphate farnesyltransferase: E1B28_000697 (66069773).
(2) Presqualene diphosphate <=> Squalene. Presqualene diphosphate + NADPH + H+ <=> Diphosphate + Squalene + NADP+ (R02872, EC 2.5.1.21). Catalysed by farnesyl-diphosphate farnesyltransferase: E1B28_000697.
(3) Squalene <=> (S)-2,3-Epoxysqualene. Squalene + Oxygen + [Reduced NADPH---hemoprotein reductase] <=> (S)-2,3-Epoxysqualene + [Oxidized NADPH---hemoprotein reductase] + H2O (R02874, EC 1.14.14.17). Catalysed by squalene monooxygenase: E1B28_001681 (66070757).
(4) (S)-2,3-Epoxysqualene <=> Lanosterol (R03199, EC 5.4.99.7). Catalysed by lanosterol synthase: E1B28_003115 (66072191), E1B28_007407 (66076483).
(5) Lanosterol <=> 4,4-Dimethyl-5alpha-cholesta-8,14,24-trien-3beta-ol. Lanosterol + 3 [Reduced NADPH---hemoprotein reductase] + 3 Oxygen <=> 4,4-Dimethyl-5alpha-cholesta-8,14,24-trien-3beta-ol + Formate + 3 [Oxidized NADPH---hemoprotein reductase] + 4 H2O (R05640, EC 1.14.14.154). Catalysed by sterol 14alpha-demethylase: E1B28_011115 (66080190).
(6) 4,4-Dimethyl-5alpha-cholesta-8,14,24-trien-3beta-ol <=> 14-Demethyllanosterol. 14-Demethyllanosterol + NADP+ <=> 4,4-Dimethyl-5alpha-cholesta-8,14,24-trien-3beta-ol + NADPH + H+ (R05639, EC 1.3.1.70). Catalysed by Delta14-sterol reductase: E1B28_007613 (66076689), E1B28_011197 (66080272).
(7) 14-Demethyllanosterol <=> 4alpha-Methylzymosterol-4-carboxylate. 14-Demethyllanosterol + 6 Ferrocytochrome b5 + 3 Oxygen + 6 H+ <=> 4alpha-Methylzymosterol-4-carboxylate + 6 Ferricytochrome b5 + 4 H2O (R07509, EC 1.14.18.9). Catalysed by methylsterol monooxygenase: E1B28_003211 (66072287).
(8) 4alpha-Methylzymosterol-4-carboxylate <=> 3-Keto-4-methylzymosterol. 4alpha-Methylzymosterol-4-carboxylate + NADP+ <=> 3-Keto-4-methylzymosterol + NADPH + H+ + CO2 (R07494, EC 1.1.1.170). Catalysed by sterol-4alpha-carboxylate 3-dehydrogenase (decarboxylating): E1B28_012476 (66081551), E1B28_012672 (66081747).
(9) 3-Keto-4-methylzymosterol <=> 4alpha-Methylzymosterol. 3-Keto-4-methylzymosterol + NADPH + H+ <=> 4alpha-Methylzymosterol + NADP+ (R07495, EC 1.1.1.270). Catalysed by 3-keto steroid reductase: E1B28_007285 (66076361).
(10) 4alpha-Methylzymosterol <=> 4alpha-Carboxy-5alpha-cholesta-8,24-dien-3beta-ol. 4alpha-Methylzymosterol + 6 Ferrocytochrome b5 + 3 Oxygen + 6 H+ <=> 4alpha-Carboxy-5alpha-cholesta-8,24-dien-3beta-ol + 6 Ferricytochrome b5 + 4 H2O (R12403, EC 1.14.18.9). Catalysed by methylsterol monooxygenase: E1B28_003211.
(11) 4alpha-Carboxy-5alpha-cholesta-8,24-dien-3beta-ol <=> Zymosterone. 4alpha-Carboxy-5alpha-cholesta-8,24-dien-3beta-ol + NADP+ <=> Zymosterone + NADPH + H+ + CO2 (R12404, EC 1.1.1.170). Catalysed by sterol-4alpha-carboxylate 3-dehydrogenase (decarboxylating): E1B28_012476, E1B28_012672.
(12) Zymosterone <=> Zymosterol. Zymosterone + NADPH + H+ <=> Zymosterol + NADP+ (R12405, EC 1.1.1.270). Catalysed by 3-keto steroid reductase: E1B28_007285.
(13) Zymosterol <=> Fecosterol. S-Adenosyl-L-methionine + Zymosterol <=> S-Adenosyl-L-homocysteine + Fecosterol (R04427, EC 2.1.1.41). Catalysed by sterol 24-C-methyltransferase: E1B28_012717 (66081792).
(14) Fecosterol <=> Episterol (R07497). Catalysed by C-8 sterol isomerase: E1B28_005719 (66074795).
(15) Episterol <=> 5-Dehydroepisterol. Episterol + 2 Ferrocytochrome b5 + Oxygen + 2 H+ <=> 5-Dehydroepisterol + 2 Ferricytochrome b5 + 2 H2O (R07491, EC 1.14.19.20). Catalysed by Delta7-sterol 5-desaturase: E1B28_005920 (66074996).
(16) 5-Dehydroepisterol <=> Ergosta-5,7,22,24(28)-tetraen-3beta-ol. 5-Dehydroepisterol + NADPH + H+ + Oxygen <=> Ergosta-5,7,22,24(28)-tetraen-3beta-ol + NADP+ + 2 H2O (R07506, EC 1.14.19.41). Catalysed by sterol 22-desaturase: E1B28_009893 (66078969).
(17) Ergosta-5,7,22,24(28)-tetraen-3beta-ol <=> Ergosterol. Ergosterol + NADP+ <=> Ergosta-5,7,22,24(28)-tetraen-3beta-ol + NADPH + H+ (R05641, EC 1.3.1.71). Catalysed by Delta24(24(1))-sterol reductase: E1B28_007330 (66076406).
(18) Ergosterol <=> Vitamin D2. Ergosterol + hn <=> Vitamin D2 (R03677). Non-enzymatic.

[Citrate cycle (TCA cycle, Krebs cycle) (module M00009, complete in this genome)]
(1) Acetyl-CoA + Oxaloacetate <=> Citrate. Citrate + CoA <=> Acetyl-CoA + H2O + Oxaloacetate (R00351, EC 2.3.3.1, 2.3.3.5). Catalysed by citrate synthase: E1B28_011169 (66080244), CIT1 (66080421); 2-methylcitrate synthase: E1B28_008686 (66077762).
(2) Citrate <=> Isocitrate. Citrate <=> cis-Aconitate + H2O (R01325, EC 4.2.1.3). Catalysed by aconitate hydratase: E1B28_003874 (66072950). Then: Isocitrate <=> cis-Aconitate + H2O (R01900, EC 4.2.1.3). Catalysed by aconitate hydratase: E1B28_003874. Alternatively: Citrate <=> Isocitrate (R01324, EC 4.2.1.3). Catalysed by aconitate hydratase: E1B28_003874.
(3) Isocitrate <=> 2-Oxoglutarate. Isocitrate + NADP+ <=> Oxalosuccinate + NADPH + H+ (R01899, EC 1.1.1.42). Catalysed by isocitrate dehydrogenase: E1B28_006319 (66075395). Then: Oxalosuccinate <=> 2-Oxoglutarate + CO2 (R00268, EC 1.1.1.42). Catalysed by isocitrate dehydrogenase: E1B28_006319. Alternatively: Isocitrate + NADP+ <=> 2-Oxoglutarate + CO2 + NADPH + H+ (R00267, EC 1.1.1.42). Catalysed by isocitrate dehydrogenase: E1B28_006319. Alternatively: Isocitrate + NAD+ <=> 2-Oxoglutarate + CO2 + NADH + H+ (R00709, EC 1.1.1.41). Catalysed by isocitrate dehydrogenase (NAD+): IDH1 (66073355), IDH2 (66073378).
(4) 2-Oxoglutarate + Enzyme N6-(lipoyl)lysine => [Dihydrolipoyllysine-residue succinyltransferase] S-succinyldihydrolipoyllysine. 2-Oxoglutarate + Thiamin diphosphate <=> 3-Carboxy-1-hydroxypropyl-ThPP + CO2 (R00621, EC 1.2.4.2). Catalysed by 2-oxoglutarate dehydrogenase E1 component: KGD1 (66081647). Then: 3-Carboxy-1-hydroxypropyl-ThPP + Enzyme N6-(lipoyl)lysine <=> [Dihydrolipoyllysine-residue succinyltransferase] S-succinyldihydrolipoyllysine + Thiamin diphosphate (R03316, EC 1.2.4.2). Catalysed by 2-oxoglutarate dehydrogenase E1 component: KGD1. Alternatively: 2-Oxoglutarate + Enzyme N6-(lipoyl)lysine <=> [Dihydrolipoyllysine-residue succinyltransferase] S-succinyldihydrolipoyllysine + CO2 (R01700, EC 1.2.4.2). Catalysed by 2-oxoglutarate dehydrogenase E1 component: KGD1.
(5) [Dihydrolipoyllysine-residue succinyltransferase] S-succinyldihydrolipoyllysine => Succinyl-CoA + Enzyme N6-(dihydrolipoyl)lysine. Succinyl-CoA + Enzyme N6-(dihydrolipoyl)lysine <=> CoA + [Dihydrolipoyllysine-residue succinyltransferase] S-succinyldihydrolipoyllysine (R02570, EC 2.3.1.61). Catalysed by 2-oxoglutarate dehydrogenase E2 component (dihydrolipoamide succinyltransferase): E1B28_006170 (66075246).
(6) Enzyme N6-(dihydrolipoyl)lysine <=> Enzyme N6-(lipoyl)lysine. Enzyme N6-(dihydrolipoyl)lysine + NAD+ <=> Enzyme N6-(lipoyl)lysine + NADH + H+ (R07618, EC 1.8.1.4). Catalysed by dihydrolipoyl dehydrogenase: LPD1 (66075104).
(7) Succinyl-CoA <=> Succinate. GTP + Succinate + CoA <=> GDP + Orthophosphate + Succinyl-CoA (R00432, EC 6.2.1.4). Catalysed by succinyl-CoA synthetase alpha subunit: SCSALPHA1 (66070109); succinyl-CoA synthetase beta subunit: E1B28_001336 (66070412). Alternatively: ITP + Succinate + CoA <=> IDP + Orthophosphate + Succinyl-CoA (R00727, EC 6.2.1.4). Catalysed by succinyl-CoA synthetase alpha subunit: SCSALPHA1; succinyl-CoA synthetase beta subunit: E1B28_001336.
(8) Succinate <=> Fumarate. Quinone + Succinate <=> Hydroquinone + Fumarate (R02164, EC 1.3.5.1). Catalysed by succinate dehydrogenase (ubiquinone) flavoprotein subunit: SDH1_1 (66077759), SDH1_2 (66080739); succinate dehydrogenase (ubiquinone) iron-sulfur subunit: SDH2 (66069562); succinate dehydrogenase (ubiquinone) cytochrome b560 subunit: E1B28_011810 (66080885); succinate dehydrogenase (ubiquinone) membrane anchor subunit: E1B28_012601 (66081676).
(9) Fumarate <=> (S)-Malate. (S)-Malate <=> Fumarate + H2O (R01082, EC 4.2.1.2). Catalysed by fumarate hydratase, class II: E1B28_001195 (66070271).
(10) (S)-Malate <=> Oxaloacetate. (S)-Malate + NAD+ <=> Oxaloacetate + NADH + H+ (R00342, EC 1.1.1.37). Catalysed by malate dehydrogenase: MDH1 (66072396), E1B28_013400 (66082475).

[Pentose phosphate pathway (Pentose phosphate cycle) (module M00004, complete in this genome)]
(1) beta-D-Glucose 6-phosphate <=> D-Glucono-1,5-lactone 6-phosphate. beta-D-Glucose 6-phosphate + NADP+ <=> D-Glucono-1,5-lactone 6-phosphate + NADPH + H+ (R02736, EC 1.1.1.363, 1.1.1.49). Catalysed by glucose-6-phosphate 1-dehydrogenase: E1B28_004347 (66073423). Alternatively: beta-D-Glucose 6-phosphate + NAD+ <=> D-Glucono-1,5-lactone 6-phosphate + NADH + H+ (R10907, EC 1.1.1.363). Catalysed by glucose-6-phosphate 1-dehydrogenase: E1B28_004347.
(2) D-Glucono-1,5-lactone 6-phosphate <=> 6-Phospho-D-gluconate. D-Glucono-1,5-lactone 6-phosphate + H2O <=> 6-Phospho-D-gluconate (R02035, EC 3.1.1.31). Catalysed by 6-phosphogluconolactonase: E1B28_001281 (66070357).
(3) 6-Phospho-D-gluconate <=> D-Ribulose 5-phosphate. 6-Phospho-D-gluconate + NADP+ <=> D-Ribulose 5-phosphate + CO2 + NADPH + H+ (R01528, EC 1.1.1.44). Catalysed by 6-phosphogluconate dehydrogenase: DOR14 (66070363). Alternatively: 6-Phospho-D-gluconate + NAD+ <=> D-Ribulose 5-phosphate + CO2 + NADH + H+ (R10221, EC 1.1.1.343). Catalysed by 6-phosphogluconate dehydrogenase: DOR14.
(4) D-Ribulose 5-phosphate <=> D-Xylulose 5-phosphate (R01529, EC 5.1.3.1). Catalysed by ribulose-phosphate 3-epimerase: E1B28_001041 (66070117).
(5) From the product of step 3: D-Ribulose 5-phosphate <=> D-Ribose 5-phosphate. D-Ribose 5-phosphate <=> D-Ribulose 5-phosphate (R01056, EC 5.3.1.6). Catalysed by ribose 5-phosphate isomerase A: RKI1 (66080490).
(6) D-Ribose 5-phosphate + D-Xylulose 5-phosphate <=> Sedoheptulose 7-phosphate + D-Glyceraldehyde 3-phosphate. Sedoheptulose 7-phosphate + D-Glyceraldehyde 3-phosphate <=> D-Ribose 5-phosphate + D-Xylulose 5-phosphate (R01641, EC 2.2.1.1). Catalysed by transketolase: TKL1 (66077685).
(7) Sedoheptulose 7-phosphate + D-Glyceraldehyde 3-phosphate <=> D-Erythrose 4-phosphate + D-Fructose 6-phosphate (R08575, EC 2.2.1.2). Catalysed by transaldolase: TAL1 (66074876), E1B28_008461 (66077537).
(8) D-Erythrose 4-phosphate + D-Xylulose 5-phosphate <=> D-Fructose 6-phosphate + D-Glyceraldehyde 3-phosphate. D-Fructose 6-phosphate + D-Glyceraldehyde 3-phosphate <=> D-Erythrose 4-phosphate + D-Xylulose 5-phosphate (R01067, EC 2.2.1.1). Catalysed by transketolase: TKL1.
(9) D-Fructose 6-phosphate <=> alpha-D-Glucose 6-phosphate. alpha-D-Glucose 6-phosphate <=> D-Fructose 6-phosphate (R13199, EC 5.3.1.9). Catalysed by glucose-6-phosphate isomerase: GPI1 (66076262).
(10) alpha-D-Glucose 6-phosphate <=> beta-D-Glucose 6-phosphate (R02739, EC 5.1.3.15, 5.3.1.9). Catalysed by glucose-6-phosphate 1-epimerase: E1B28_001092 (66070168); glucose-6-phosphate isomerase: GPI1.

[Valine/isoleucine biosynthesis, pyruvate => valine / 2-oxobutanoate => isoleucine (module M00019, complete in this genome)]
(1) Pyruvate <=> (S)-2-Acetolactate. (S)-2-Acetolactate + CO2 <=> 2 Pyruvate (R00226, EC 2.2.1.6). Catalysed by acetolactate synthase I/II/III large subunit: ILV2 (66078961); acetolactate synthase I/III small subunit: E1B28_009931 (66079007).
(2) (S)-2-Acetolactate <=> 3-Hydroxy-3-methyl-2-oxobutanoic acid (R05071, EC 1.1.1.86). Catalysed by ketol-acid reductoisomerase: ILV5 (66080542).
(3) 3-Hydroxy-3-methyl-2-oxobutanoic acid => (R)-2,3-Dihydroxy-3-methylbutanoate. (R)-2,3-Dihydroxy-3-methylbutanoate + NADP+ <=> 3-Hydroxy-3-methyl-2-oxobutanoic acid + NADPH + H+ (R04440, EC 1.1.1.86). Catalysed by ketol-acid reductoisomerase: ILV5.
  Alternative to steps 2-3: (S)-2-Acetolactate => (R)-2,3-Dihydroxy-3-methylbutanoate. (R)-2,3-Dihydroxy-3-methylbutanoate + NADP+ <=> (S)-2-Acetolactate + NADPH + H+ (R04439, EC 1.1.1.86). Catalysed by ketol-acid reductoisomerase: ILV5.
(4) (R)-2,3-Dihydroxy-3-methylbutanoate <=> 3-Methyl-2-oxobutanoic acid. (R)-2,3-Dihydroxy-3-methylbutanoate <=> 3-Methyl-2-oxobutanoic acid + H2O (R04441, EC 4.2.1.9). Catalysed by dihydroxy-acid dehydratase: E1B28_000710 (66069786), E1B28_012400 (66081475).
(5) 3-Methyl-2-oxobutanoic acid <=> L-Valine. L-Valine + 2-Oxoglutarate <=> 3-Methyl-2-oxobutanoic acid + L-Glutamate (R01214, EC 2.6.1.42). Catalysed by branched-chain amino acid aminotransferase: E1B28_000188 (66069264), E1B28_001280 (66070356).
(6) New starting compound: 2-Oxobutanoate <=> (S)-2-Aceto-2-hydroxybutanoate. Pyruvate + 2-Oxobutanoate <=> (S)-2-Aceto-2-hydroxybutanoate + CO2 (R08648, EC 2.2.1.6). Catalysed by acetolactate synthase I/II/III large subunit: ILV2; acetolactate synthase I/III small subunit: E1B28_009931.
(7) (S)-2-Aceto-2-hydroxybutanoate <=> (R)-3-Hydroxy-3-methyl-2-oxopentanoate (R05069, EC 1.1.1.86). Catalysed by ketol-acid reductoisomerase: ILV5.
(8) (R)-3-Hydroxy-3-methyl-2-oxopentanoate => (R)-2,3-Dihydroxy-3-methylpentanoate. (R)-2,3-Dihydroxy-3-methylpentanoate + NADP+ <=> (R)-3-Hydroxy-3-methyl-2-oxopentanoate + NADPH + H+ (R05068, EC 1.1.1.86). Catalysed by ketol-acid reductoisomerase: ILV5.
(9) (R)-2,3-Dihydroxy-3-methylpentanoate <=> (S)-3-Methyl-2-oxopentanoic acid. (R)-2,3-Dihydroxy-3-methylpentanoate <=> (S)-3-Methyl-2-oxopentanoic acid + H2O (R05070, EC 4.2.1.9). Catalysed by dihydroxy-acid dehydratase: E1B28_000710, E1B28_012400.
(10) (S)-3-Methyl-2-oxopentanoic acid <=> L-Isoleucine. L-Isoleucine + 2-Oxoglutarate <=> (S)-3-Methyl-2-oxopentanoic acid + L-Glutamate (R02199, EC 2.6.1.42). Catalysed by branched-chain amino acid aminotransferase: E1B28_000188, E1B28_001280.

[Histidine biosynthesis, PRPP => histidine (module M00026, complete in this genome)]
(1) 5-Phospho-alpha-D-ribose 1-diphosphate <=> 1-(5-Phospho-D-ribosyl)-ATP. 1-(5-Phospho-D-ribosyl)-ATP + Diphosphate <=> ATP + 5-Phospho-alpha-D-ribose 1-diphosphate (R01071, EC 2.4.2.17). Catalysed by ATP phosphoribosyltransferase: E1B28_011299 (66080374).
(2) 1-(5-Phospho-D-ribosyl)-ATP <=> Phosphoribosyl-AMP. 1-(5-Phospho-D-ribosyl)-ATP + H2O <=> Phosphoribosyl-AMP + Diphosphate (R04035, EC 3.6.1.31). Catalysed by phosphoribosyl-ATP pyrophosphohydrolase / phosphoribosyl-AMP cyclohydrolase / histidinol dehydrogenase: E1B28_004284 (66073360).
(3) Phosphoribosyl-AMP <=> 5-(5-Phospho-D-ribosylaminoformimino)-1-(5-phosphoribosyl)-imidazole-4-carboxamide. Phosphoribosyl-AMP + H2O <=> 5-(5-Phospho-D-ribosylaminoformimino)-1-(5-phosphoribosyl)-imidazole-4-carboxamide (R04037, EC 3.5.4.19). Catalysed by phosphoribosyl-ATP pyrophosphohydrolase / phosphoribosyl-AMP cyclohydrolase / histidinol dehydrogenase: E1B28_004284.
(4) 5-(5-Phospho-D-ribosylaminoformimino)-1-(5-phosphoribosyl)-imidazole-4-carboxamide <=> N-(5'-Phospho-D-1'-ribulosylformimino)-5-amino-1-(5''-phospho-D-ribosyl)-4-imidazolecarboxamide (R04640, EC 5.3.1.16). Catalysed by phosphoribosylformimino-5-aminoimidazole carboxamide ribotide isomerase: E1B28_004359 (66073435).
(5) N-(5'-Phospho-D-1'-ribulosylformimino)-5-amino-1-(5''-phospho-D-ribosyl)-4-imidazolecarboxamide <=> D-erythro-1-(Imidazol-4-yl)glycerol 3-phosphate. N-(5'-Phospho-D-1'-ribulosylformimino)-5-amino-1-(5''-phospho-D-ribosyl)-4-imidazolecarboxamide + L-Glutamine <=> D-erythro-1-(Imidazol-4-yl)glycerol 3-phosphate + 1-(5'-Phosphoribosyl)-5-amino-4-imidazolecarboxamide + L-Glutamate (R04558, EC 4.3.2.10). Catalysed by imidazole glycerol-phosphate synthase: E1B28_001017 (66070093).
(6) D-erythro-1-(Imidazol-4-yl)glycerol 3-phosphate <=> 3-(Imidazol-4-yl)-2-oxopropyl phosphate. D-erythro-1-(Imidazol-4-yl)glycerol 3-phosphate <=> 3-(Imidazol-4-yl)-2-oxopropyl phosphate + H2O (R03457, EC 4.2.1.19). Catalysed by imidazoleglycerol-phosphate dehydratase: HIS3 (66071650).
(7) 3-(Imidazol-4-yl)-2-oxopropyl phosphate <=> L-Histidinol phosphate. L-Histidinol phosphate + 2-Oxoglutarate <=> 3-(Imidazol-4-yl)-2-oxopropyl phosphate + L-Glutamate (R03243, EC 2.6.1.9). Catalysed by histidinol-phosphate aminotransferase: E1B28_011417 (66080492).
(8) L-Histidinol phosphate <=> L-Histidinol. L-Histidinol phosphate + H2O <=> L-Histidinol + Orthophosphate (R03013, EC 3.1.3.15). Catalysed by histidinol-phosphatase (PHP family): E1B28_011658 (66080733).
(9) L-Histidinol <=> L-Histidinal. L-Histidinol + NAD+ <=> L-Histidinal + NADH + H+ (R03012, EC 1.1.1.23). Catalysed by phosphoribosyl-ATP pyrophosphohydrolase / phosphoribosyl-AMP cyclohydrolase / histidinol dehydrogenase: E1B28_004284.
(10) L-Histidinal <=> L-Histidine. L-Histidinal + H2O + NAD+ <=> L-Histidine + NADH + H+ (R01163, EC 1.1.1.23). Catalysed by phosphoribosyl-ATP pyrophosphohydrolase / phosphoribosyl-AMP cyclohydrolase / histidinol dehydrogenase: E1B28_004284.

[Lysine biosynthesis, AAA pathway, 2-oxoglutarate => 2-aminoadipate => lysine (module M00030, complete in this genome)]
(1) 2-Oxoglutarate + Acetyl-CoA <=> (R)-2-Hydroxybutane-1,2,4-tricarboxylate. Acetyl-CoA + H2O + 2-Oxoglutarate <=> (R)-2-Hydroxybutane-1,2,4-tricarboxylate + CoA (R00271, EC 2.3.3.14). Catalysed by homocitrate synthase: LYS4_1 (66080559).
(2) (R)-2-Hydroxybutane-1,2,4-tricarboxylate <=> (Z)-But-1-ene-1,2,4-tricarboxylate. (R)-2-Hydroxybutane-1,2,4-tricarboxylate <=> (Z)-But-1-ene-1,2,4-tricarboxylate + H2O (R03444, EC 4.2.1.-). Catalysed by homoaconitase: E1B28_001276 (66070352).
(3) (Z)-But-1-ene-1,2,4-tricarboxylate <=> Homoisocitrate. Homoisocitrate <=> (Z)-But-1-ene-1,2,4-tricarboxylate + H2O (R04371, EC 4.2.1.36). Catalysed by homoaconitate hydratase: LYS4_2 (66080571).
(4) Homoisocitrate <=> 2-Oxoadipate. Homoisocitrate + NAD+ <=> 2-Oxoadipate + CO2 + NADH + H+ (R01934, EC 1.1.1.87). Catalysed by homoisocitrate dehydrogenase: E1B28_004546 (66073622).
(5) 2-Oxoadipate <=> L-2-Aminoadipate. L-2-Aminoadipate + 2-Oxoglutarate <=> 2-Oxoadipate + L-Glutamate (R01939, EC 2.6.1.39). Catalysed by aromatic amino acid aminotransferase I / 2-aminoadipate transaminase: E1B28_013419 (66082494).
(6) L-2-Aminoadipate <=> L-2-Aminoadipate adenylate. L-2-Aminoadipate + ATP <=> L-2-Aminoadipate adenylate + Diphosphate (R03098, EC 1.2.1.95). Catalysed by L-2-aminoadipate reductase: E1B28_002534 (66071610).
(7) L-2-Aminoadipate adenylate <=> alpha-Aminoadipoyl-S-acyl enzyme. L-2-Aminoadipate adenylate + Holo-Lys2 <=> alpha-Aminoadipoyl-S-acyl enzyme + AMP (R04863, EC 1.2.1.95). Catalysed by L-2-aminoadipate reductase: E1B28_002534.
(8) alpha-Aminoadipoyl-S-acyl enzyme <=> L-2-Aminoadipate 6-semialdehyde. alpha-Aminoadipoyl-S-acyl enzyme + NADPH + H+ <=> L-2-Aminoadipate 6-semialdehyde + Holo-Lys2 + NADP+ (R04390, EC 1.2.1.95). Catalysed by L-2-aminoadipate reductase: E1B28_002534.
(9) L-2-Aminoadipate 6-semialdehyde <=> N6-(L-1,3-Dicarboxypropyl)-L-lysine. N6-(L-1,3-Dicarboxypropyl)-L-lysine + NADP+ + H2O <=> L-Glutamate + L-2-Aminoadipate 6-semialdehyde + NADPH + H+ (R02315, EC 1.5.1.10). Catalysed by spermidine synthase / saccharopine dehydrogenase (NADP+, L-glutamate-forming): E1B28_013447 (66082522).
(10) N6-(L-1,3-Dicarboxypropyl)-L-lysine <=> L-Lysine. N6-(L-1,3-Dicarboxypropyl)-L-lysine + NAD+ + H2O <=> L-Lysine + 2-Oxoglutarate + NADH + H+ (R00715, EC 1.5.1.7). Catalysed by saccharopine dehydrogenase (NAD+, L-lysine forming): E1B28_001264 (66070340).

[De novo purine biosynthesis, PRPP + glutamine => IMP (module M00048, complete in this genome)]
(1) 5-Phospho-alpha-D-ribose 1-diphosphate + L-Glutamine <=> 5-Phosphoribosylamine. 5-Phosphoribosylamine + Diphosphate + L-Glutamate <=> L-Glutamine + 5-Phospho-alpha-D-ribose 1-diphosphate + H2O (R01072, EC 2.4.2.14). Catalysed by amidophosphoribosyltransferase: E1B28_008989 (66078065).
(2) 5-Phosphoribosylamine <=> 5'-Phosphoribosylglycinamide. ATP + 5-Phosphoribosylamine + Glycine <=> ADP + Orthophosphate + 5'-Phosphoribosylglycinamide (R04144, EC 6.3.4.13). Catalysed by phosphoribosylamine--glycine ligase / phosphoribosylformylglycinamidine cyclo-ligase: E1B28_000876 (66069952).
(3) 5'-Phosphoribosylglycinamide <=> 5'-Phosphoribosyl-N-formylglycinamide. 10-Formyltetrahydrofolate + 5'-Phosphoribosylglycinamide <=> Tetrahydrofolate + 5'-Phosphoribosyl-N-formylglycinamide (R04325, EC 2.1.2.2). Catalysed by phosphoribosylglycinamide formyltransferase: E1B28_008498 (66077574), E1B28_009705 (66078781).
(4) 5'-Phosphoribosyl-N-formylglycinamide <=> 2-(Formamido)-N1-(5'-phosphoribosyl)acetamidine. ATP + 5'-Phosphoribosyl-N-formylglycinamide + L-Glutamine + H2O <=> ADP + Orthophosphate + 2-(Formamido)-N1-(5'-phosphoribosyl)acetamidine + L-Glutamate (R04463, EC 6.3.5.3). Catalysed by phosphoribosylformylglycinamidine synthase: E1B28_011166 (66080241).
(5) 2-(Formamido)-N1-(5'-phosphoribosyl)acetamidine <=> Aminoimidazole ribotide. ATP + 2-(Formamido)-N1-(5'-phosphoribosyl)acetamidine <=> ADP + Orthophosphate + Aminoimidazole ribotide (R04208, EC 6.3.3.1). Catalysed by phosphoribosylamine--glycine ligase / phosphoribosylformylglycinamidine cyclo-ligase: E1B28_000876.
(6) Aminoimidazole ribotide <=> 5-Carboxyamino-1-(5-phospho-D-ribosyl)imidazole. Reaction R07404. No gene is listed for this step.
(7) 5-Carboxyamino-1-(5-phospho-D-ribosyl)imidazole <=> 1-(5-Phospho-D-ribosyl)-5-amino-4-imidazolecarboxylate. Reaction R07405. No gene is listed for this step.
  Alternative to steps 6-7: Aminoimidazole ribotide <=> 1-(5-Phospho-D-ribosyl)-5-amino-4-imidazolecarboxylate. 1-(5-Phospho-D-ribosyl)-5-amino-4-imidazolecarboxylate <=> Aminoimidazole ribotide + CO2 (R04209, EC 4.1.1.21). Catalysed by phosphoribosylaminoimidazole carboxylase: ADE2 (66081259).
